C5-Branched dibasic acid metabolism - Nocardiopsis sp. M1B1
KEGG pathway nocm00660
Organism: Nocardiopsis sp. M1B1
The steps and any description are KEGG's general ones. This genome's genes are matched to them by orthology.
Only part of this genome's gene assignments is listed here.
Class: Metabolism > Carbohydrate metabolism

[Reactions]
- Itaconate <=> Itaconyl-CoA. ATP + Itaconate + CoA <=> ADP + Orthophosphate + Itaconyl-CoA (R02404, EC 6.2.1.5). Catalysed by succinyl-CoA synthetase alpha subunit: sucD (ACSTA4_04145), sucD (ACSTA4_25700); succinyl-CoA synthetase beta subunit: sucC (ACSTA4_04140).
